One subsystem of AGORA2 Staphylococcus aureus HI111, a genome-scale metabolic model of Staphylococcus aureus HI111, version 2.01: 6 reactions and 5 genes.

1. Dimethylallyltranstransferase, EC 2.5.1.1
   Dimethylallyl diphosphate + Isopentenyl diphosphate → Geranyl diphosphate + Diphosphate  (cytosol)
   Genes: unknown genes and SW9_RS10225 and unknown gene
   Rhea 22411; KEGG R01658; MetaNetX MNXR97512

2. Geranyltranstransferase, EC 2.5.1.10
   Geranyl diphosphate + Isopentenyl diphosphate → Farnesyl diphosphate + Diphosphate  (cytosol)
   Genes: unknown gene and SW9_RS10225 and unknown genes
   Rhea 19364; KEGG R02003; MetaNetX MNXR99634

3. farnesyl-diphosphate:farnesyl-diphosphate farnesyltransferase (4,4-diapophytoene forming)
   2 Farnesyl diphosphate → Dehydrosqualene + 2 Diphosphate  (cytosol)
   Genes: SW9_RS15430
   MetaNetX MNXR67183

4. Farnesyltranstransferase, EC 2.5.1.29
   Farnesyl diphosphate + Isopentenyl diphosphate → 2-trans,6-trans,10-trans-geranylgeranyl diphosphate(3-) + Diphosphate  (cytosol)
   Genes: SW9_RS09665 or SW9_RS09675
   MetaNetX MNXR55435

5. Farnesyltranstransferase (Trans, Trans, Cis-Geranylgeranyl Diphosphate-Generating), EC 2.5.1.-
   Farnesyl diphosphate + Isopentenyl diphosphate → Diphosphate + trans,trans,cis-Geranylgeranyl diphosphate  (cytosol)
   Genes: SW9_RS08600
   MetaNetX MNXR99666

6. (R)-Mevalonate:NADP+ Oxidoreductase (Coa Acylating), EC 1.1.1.34
   CoA + (R)-mevalonate + 2 NADP+ ⇌ 2 H+ + Hydroxymethylglutaryl-CoA + 2 NADPH  (cytosol)
   MetaNetX MNXR2981

Genes: SW9_RS10225, SW9_RS15430, SW9_RS09665, SW9_RS09675, SW9_RS08600

Subsystem: Cholesterol metabolism